TRANSPORT, NUCLEAR in an organism or community that the file does not name
Subsystem of AUG15_reduced_model_CF_WT_P4_Bio141 (LewisLabUCSD/iCHO3K), a genome-scale metabolic model of an organism or community that the file does not name. It holds 30 reactions and 2 genes.

reaction | equation | compartment | EC | gene rule | PMID
ATPtn: ATP diffusion in nucleus | atp c10h12n5o13p3 [cytosol] <=> atp c10h12n5o13p3 [nucleus] | several | - | - | -
CMPACNAtn: CMP-Sia nuclear export | cmp-n-acetylneuraminate [nucleus] => cmp-n-acetylneuraminate [cytosol] | several | - | - | -
CTPtn: CTP diffusion in nucleus | ctp c9h12n3o14p3 [cytosol] <=> ctp c9h12n3o14p3 [nucleus] | several | - | - | -
DATPtn: dATP diffusion in nucleus | datp c10h12n5o12p3 [cytosol] <=> datp c10h12n5o12p3 [nucleus] | several | - | - | -
DCTPtn: dCTP diffusion in nucleus | dctp c9h12n3o13p3 [cytosol] <=> dctp c9h12n3o13p3 [nucleus] | several | - | - | -
DGTPtn: dGTP diffusion in nucleus | dgtp c10h12n5o13p3 [cytosol] <=> dgtp c10h12n5o13p3 [nucleus] | several | - | - | -
DTDPtn: dTDP nuclear transport | dtdp c10h13n2o11p2 [cytosol] <=> dtdp c10h13n2o11p2 [nucleus] | several | - | - | -
FORtrn: Formate transport, nuclear | formate [cytosol] <=> formate [nucleus] | several | - | - | -
GTPtn: GTP diffusion in nucleus | gtp c10h12n5o14p3 [cytosol] <=> gtp c10h12n5o14p3 [nucleus] | several | - | - | -
H2Otn: H2O transport, nuclear | h2o [nucleus] <=> h2o [cytosol] | several | - | - | -
HMR_2585: Prostaglandin-Endoperoxide Synthase | H+ + o2 + NADPH + 5,8,11,14,17-eicosapentenoic acid => h2o + NADP+ + 18r-hepe | cytosol | - | Ptgs2 or Ptgs1 | -
LYStn: L-lysine transport, nuclear | l-lysinium(1+) [cytosol] <=> l-lysinium(1+) [nucleus] | several | - | - | -
MI13456Ptn: inositol 1,3,4,5,6-pentakisphosphate nuclear transport (diffusion) | myo-inositol 1,3,4,5,6-pentakisphosphate(10-) [cytosol] <=> myo-inositol 1,3,4,5,6-pentakisphosphate(10-) [nucleus] | several | - | - | -
MINOHPtn: inositol hexakisphosphate nuclear transport (diffusion) | Phytic acid [cytosol] <=> Phytic acid [nucleus] | several | - | - | -
NADtn: NAD transport, nuclear through pores | NAD+ [nucleus] <=> NAD+ [cytosol] | several | - | - | -
NMNtn: NMN transport, nuclear through pore | nmn c11h14n2o8p [cytosol] <=> nmn c11h14n2o8p [nucleus] | several | - | - | -
PEPLYStn: peptide (lysine) nuclear transport via diffusion | peptidyl-l-lysine [extracellular space] <=> peptidyl-l-lysine [nucleus] | several | - | - | -
PItn: phosphate transport, nuclear | phosphate [nucleus] <=> phosphate [cytosol] | several | - | - | -
PPPItn: Inorganic triphosphate transport through nuclear pore | inorganic triphosphate [cytosol] <=> triphosphate(4-) [nucleus] | several | - | - | -
SameRxns099 | sulfate [nucleus] <=> sulfate [cytosol] | several | - | - | -
SameRxns107 | h2o + amp c10h12n5o7p => phosphate + adenosine | nucleus | - | - | -
SameRxns163 | NADPH [cytosol] => nadph(-4) [nucleus] | several | - | - | -
SameRxns164 | nadp(-3) [nucleus] => NADP+ [cytosol] | several | - | - | -
UMPtn: UMP nuclear transport | ump c9h11n2o9p [cytosol] <=> ump c9h11n2o9p [nucleus] | several | - | - | -
UTPtn: UTP diffusion in nucleus | Uridine 5'-triphosphate [cytosol] <=> Uridine 5'-triphosphate [nucleus] | several | - | - | -
r1459: Transport reaction | diphosphate [cytosol] <=> diphosphate [nucleus] | several | - | - | -
PAPS: Transport of PAPS, nuclear | 3'-phosphoadenosine 5'-phosphosulfate; (2r,3s,4r,5r)-5-(6-amino-9h-purin-9-yl)-4-hydroxy-2-({[(sulfonatooxy)phosphinato]oxy}methyl)oxolan-3-yl phosphate [lysosome] <=> 3'-phosphoadenosine 5'-phosphosulfate; (2r,3s,4r,5r)-5-(6-amino-9h-purin-9-yl)-4-hydroxy-2-({[(sulfonatooxy)phosphinato]oxy}methyl)oxolan-3-yl phosphate [nucleus] | several | - | - | -
HMR_8639 | DNA [cytosol] <=> DNA [nucleus] | several | - | - | -
HMR_9673 | tetrahydrobiopterin [nucleus] <=> tetrahydrobiopterin [cytosol] | several | - | - | -
GD1Atn: Transport of Gd1A | n-acetylneuraminosyl-d-galactosyl-n-acetyl-d-galactosaminyl-(n-acetylneuraminosyl)-d-galactosyl-d-glucosylceramide dianion [cytosol] => n-acetylneuraminosyl-d-galactosyl-n-acetyl-d-galactosaminyl-(n-acetylneuraminosyl)-d-galactosyl-d-glucosylceramide dianion [nucleus] | several | - | - | -